# Biosynthesis of secondary metabolites - Mycolicibacterium poriferae (part 2 of 3)
KEGG pathway mpof01110
Organism: Mycolicibacterium poriferae (Prokaryotes > Bacteria > Actinomycetota > Mycolicibacterium)
Derived from the reference map by orthology, which does not show that the pathway is active here.

Pantothenate biosynthesis, valine/L-aspartate => pantothenate (module M00119, partly present):
3) 2-Dehydropantoate <=> (R)-Pantoate. Reaction R02472. No gene is listed for this step.
4) New starting compound: L-Aspartate <=> beta-Alanine. L-Aspartate <=> beta-Alanine + CO2 (R00489, EC 4.1.1.11, 4.1.1.15). Catalysed by aspartate 1-decarboxylase: panD_1 (MPOR_00130), panD_2 (MPOR_54620); glutamate decarboxylase: gadB (MPOR_17370).
5) (R)-Pantoate + beta-Alanine <=> Pantothenate. ATP + (R)-Pantoate + beta-Alanine <=> AMP + Diphosphate + Pantothenate (R02473, EC 6.3.2.1). Catalysed by pantoate--beta-alanine ligase: MPOR_00140, MPOR_00150, panC (MPOR_54630).

Phenylalanine biosynthesis, chorismate => phenylpyruvate => phenylalanine (module M00024, partly present):
1) Chorismate <=> Prephenate (R01715, EC 5.4.99.5). Catalysed by chorismate mutase: MPOR_50040, MPOR_51950.
2) Prephenate <=> Phenylpyruvate. Prephenate <=> Phenylpyruvate + H2O + CO2 (R01373, EC 4.2.1.51). Catalysed by prephenate dehydratase: pheA (MPOR_02780).
3) Phenylpyruvate <=> L-Phenylalanine. L-Phenylalanine + 2-Oxoglutarate <=> Phenylpyruvate + L-Glutamate (R00694, EC 2.6.1.9). Catalysed by histidinol-phosphate aminotransferase: pat, hisC.

Zeaxanthin biosynthesis, lycopene => beta-carotene => zeaxanthin (module M01045, partly present):
1) Lycopene <=> gamma-Carotene (R05341, EC 5.5.1.19). Catalysed by lycopene beta-cyclase: MPOR_04760.
2) gamma-Carotene <=> beta-Carotene (R03824, EC 5.5.1.19). Catalysed by lycopene beta-cyclase: MPOR_04760.
3) beta-Carotene <=> beta-Cryptoxanthin. Reaction R07558. No gene is listed for this step.
4) beta-Cryptoxanthin <=> Zeaxanthin. Reaction R07559. No gene is listed for this step.

Further reactions:
- Obtusifoliol <=> 4alpha-Methyl-5alpha-ergosta-8,14,24(28)-trien-3beta-ol. Obtusifoliol + 3 [Reduced NADPH---hemoprotein reductase] + 3 Oxygen <=> 4alpha-Methyl-5alpha-ergosta-8,14,24(28)-trien-3beta-ol + Formate + 3 [Oxidized NADPH---hemoprotein reductase] + 4 H2O (R05731, EC 1.14.14.154). Catalysed by sterol 14alpha-demethylase: MPOR_52660.
- Lanosterol <=> 4,4-Dimethyl-5alpha-cholesta-8,14,24-trien-3beta-ol. Lanosterol + 3 [Reduced NADPH---hemoprotein reductase] + 3 Oxygen <=> 4,4-Dimethyl-5alpha-cholesta-8,14,24-trien-3beta-ol + Formate + 3 [Oxidized NADPH---hemoprotein reductase] + 4 H2O (R05640, EC 1.14.14.154). Catalysed by sterol 14alpha-demethylase: MPOR_52660.
- OPC8-CoA <=> trans-2-Enoyl-OPC8-CoA. OPC8-CoA + FAD <=> trans-2-Enoyl-OPC8-CoA + FADH2 (R07888, EC 1.3.3.6). Catalysed by acyl-CoA oxidase: MPOR_39980.
- 3-Oxo-OPC8-CoA <=> OPC6-CoA. OPC6-CoA + Acetyl-CoA <=> CoA + 3-Oxo-OPC8-CoA (R07891, EC 2.3.1.16). Catalysed by acetyl-CoA acyltransferase: MPOR_23200, MPOR_29400, MPOR_43110, MPOR_46540, ltp1 (MPOR_47560).
- OPC6-CoA <=> trans-2-Enoyl-OPC6-CoA. OPC6-CoA + FAD <=> trans-2-Enoyl-OPC6-CoA + FADH2 (R07892, EC 1.3.3.6). Catalysed by acyl-CoA oxidase: MPOR_39980.
- 3-Oxo-OPC6-CoA <=> OPC4-CoA. OPC4-CoA + Acetyl-CoA <=> CoA + 3-Oxo-OPC6-CoA (R07895, EC 2.3.1.16). Catalysed by acetyl-CoA acyltransferase: MPOR_23200, MPOR_29400, MPOR_43110, MPOR_46540, ltp1.
- OPC4-CoA <=> trans-2-Enoyl-OPC4-CoA. OPC4-CoA + FAD <=> trans-2-Enoyl-OPC4-CoA + FADH2 (R07896, EC 1.3.3.6). Catalysed by acyl-CoA oxidase: MPOR_39980.
- 3-Oxo-OPC4-CoA <=> (+)-7-Isojasmonic acid CoA. (+)-7-Isojasmonic acid CoA + Acetyl-CoA <=> CoA + 3-Oxo-OPC4-CoA (R07899, EC 2.3.1.16). Catalysed by acetyl-CoA acyltransferase: MPOR_23200, MPOR_29400, MPOR_43110, MPOR_46540, ltp1.
- Acetyl-CoA <=> Acetoacetyl-CoA. 2 Acetyl-CoA <=> CoA + Acetoacetyl-CoA (R00238, EC 2.3.1.16, 2.3.1.9). Catalysed by acetyl-CoA C-acetyltransferase: MPOR_08030, MPOR_23080, MPOR_33900, MPOR_38020, MPOR_44030, MPOR_49980, MPOR_50540, MPOR_51740, MPOR_53230, MPOR_53570, fadA6 (MPOR_53700); acetyl-CoA acyltransferase: MPOR_23200, MPOR_29400, MPOR_43110, MPOR_46540, ltp1.
- 2-Phosphoglycolate <=> Glycolate. 2-Phosphoglycolate + H2O <=> Glycolate + Orthophosphate (R01334, EC 3.1.3.18). Catalysed by phosphoglycolate phosphatase: MPOR_06120, MPOR_39120.
- Glycolate + Oxygen <=> Glyoxylate + Hydrogen peroxide (R00475, EC 1.1.3.15). Catalysed by glycolate dehydrogenase FAD-linked subunit: MPOR_45270.
- Hydrogen peroxide <=> Oxygen. 2 Hydrogen peroxide <=> Oxygen + 2 H2O (R00009, EC 1.11.1.6). Catalysed by catalase: MPOR_01250, MPOR_46610.
- Glycine <=> L-Serine. 5,10-Methylenetetrahydrofolate + Glycine + H2O <=> Tetrahydrofolate + L-Serine (R00945, EC 2.1.2.1). Catalysed by glycine hydroxymethyltransferase: glyA (MPOR_47200).
- Glycine <=> Ammonia. Glycine + Tetrahydrofolate + NAD+ <=> 5,10-Methylenetetrahydrofolate + Ammonia + CO2 + NADH + H+ (R01221, EC 1.4.1.27). Catalysed by glycine cleavage system P protein (glycine dehydrogenase): gcvP (MPOR_33360); dihydrolipoyl dehydrogenase: lpdA (MPOR_11430); glycine cleavage system T protein (aminomethyltransferase): MPOR_14900, gcvT (MPOR_38800); glycine cleavage system H protein: gcvH (MPOR_33310).
- 2-Methoxy-6-all-trans-polyprenyl-1,4-benzoquinol <=> 5-Methoxy-2-methyl-3-(all-trans-polyprenyl)benzene-1,4-diol. S-Adenosyl-L-methionine + 2-Methoxy-6-all-trans-polyprenyl-1,4-benzoquinol <=> S-Adenosyl-L-homocysteine + 5-Methoxy-2-methyl-3-(all-trans-polyprenyl)benzene-1,4-diol (R09737, EC 2.1.1.201). Catalysed by demethylmenaquinone methyltransferase / 2-methoxy-6-polyprenyl-1,4-benzoquinol methylase: menG.
- D-Fructose 6-phosphate <=> D-Mannose 6-phosphate. D-Mannose 6-phosphate <=> D-Fructose 6-phosphate (R00772, EC 5.3.1.8). Catalysed by mannose-6-phosphate isomerase: manA (MPOR_20240).
- D-Mannose 6-phosphate <=> D-Mannose 1-phosphate (R01818, EC 5.4.2.8). Catalysed by phosphomannomutase: MPOR_18460, manB (MPOR_20220).
- D-Mannose 1-phosphate <=> GDP-mannose. GTP + D-Mannose 1-phosphate <=> Diphosphate + GDP-mannose (R00885, EC 2.7.7.13). Catalysed by mannose-1-phosphate guanylyltransferase: MPOR_20140.
- Anthraniloyl-CoA <=> 2-Methylquinolin-4-ol. Anthraniloyl-CoA + 2 Malonyl-CoA <=> 2-Methylquinolin-4-ol + 3 CO2 + 3 CoA (R12049, EC 2.3.1.-). Catalysed by acyl carrier protein: MPOR_22660, acpM (MPOR_39280).
- Indoleglycerol phosphate <=> Indole. Indoleglycerol phosphate <=> Indole + D-Glyceraldehyde 3-phosphate (R02340, EC 4.2.1.20). Catalysed by tryptophan synthase alpha chain: trpA; tryptophan synthase beta chain: trpB.
- L-Methionine <=> S-Adenosyl-L-methionine. Orthophosphate + Diphosphate + S-Adenosyl-L-methionine <=> ATP + L-Methionine + H2O (R00177, EC 2.5.1.6). Catalysed by S-adenosylmethionine synthetase: metK (MPOR_29870).
- L-4-Hydroxyphenylglycine + L-Arginine + L-Serine <=> Nocardicin G. 5 ATP + 3 L-4-Hydroxyphenylglycine + L-Arginine + L-Serine + H2O <=> 5 AMP + 5 Diphosphate + Nocardicin G + L-4-Hydroxyphenylglycyl-L-arginine (R10880). Catalysed by MbtH protein: MPOR_40290.
- delta-Carotene <=> alpha-Carotene (R06962, EC 5.5.1.19). Catalysed by lycopene beta-cyclase: MPOR_04760.
- Malonyl-CoA <=> 6-Methylsalicylate. Acetyl-CoA + 3 Malonyl-CoA + NADPH + H+ <=> 6-Methylsalicylate + 4 CoA + 3 CO2 + NADP+ + H2O (R07253, EC 2.3.1.165). Catalysed by 6-methylsalicylic acid synthase: ppsA_2 (MPOR_40430).
- Fe-coproporphyrin III <=> Heme. Fe-coproporphyrin III + 2 Hydrogen peroxide <=> Heme + 2 CO2 + 4 H2O (R11522, EC 1.3.98.5). Catalysed by hydrogen peroxide-dependent heme synthase: MPOR_27960.
- L-Arogenate <=> L-Phenylalanine. L-Arogenate <=> L-Phenylalanine + H2O + CO2 (R00691, EC 4.2.1.51). Catalysed by prephenate dehydratase: pheA.
- O-Acetyl-L-serine + Hydrogen sulfide <=> L-Cysteine. O-Acetyl-L-serine + Hydrogen sulfide <=> L-Cysteine + Acetate (R00897, EC 2.5.1.47). Catalysed by cysteine synthase: MPOR_00770.
- Lanosterol <=> 4,4-Dimethyl-5alpha-cholesta-8,14,24-trien-3beta-ol. Lanosterol + 6 Reduced ferredoxin + 6 H+ + 3 Oxygen <=> 4,4-Dimethyl-5alpha-cholesta-8,14,24-trien-3beta-ol + Formate + 6 Oxidized ferredoxin + 4 H2O (R12323, EC 1.14.15.36). Catalysed by sterol 14alpha-demethylase: MPOR_52660.
- Acyl-carrier protein + Malonyl-CoA <=> Malonyl-[acyl-carrier protein]. Malonyl-CoA + Acyl-carrier protein <=> CoA + Malonyl-[acyl-carrier protein] (R01626, EC 2.3.1.39). Catalysed by [acyl-carrier-protein] S-malonyltransferase: fabD (MPOR_39270).
- Links Long-chain acyl-[acyl-carrier protein] + Malonyl-[acyl-carrier protein] and Acyl-carrier protein + Long-chain 3-oxoacyl-[acyl-carrier protein]. Long-chain acyl-[acyl-carrier protein] + Malonyl-[acyl-carrier protein] <=> Long-chain 3-oxoacyl-[acyl-carrier protein] + CO2 + Acyl-carrier protein (R13258, EC 2.3.1.293). Catalysed by meromycolic acid 3-oxoacyl-[acyl-carrier protein] synthase I: MPOR_39290, kasB (MPOR_50690).
- Links Very-long-chain acyl-[acyl-carrier protein] + Malonyl-[acyl-carrier protein] and Acyl-carrier protein + Very-long-chain 3-oxoacyl-[acyl-carrier protein]. Very-long-chain acyl-[acyl-carrier protein] + Malonyl-[acyl-carrier protein] <=> Very-long-chain 3-oxoacyl-[acyl-carrier protein] + CO2 + Acyl-carrier protein (R13262, EC 2.3.1.293). Catalysed by meromycolic acid 3-oxoacyl-[acyl-carrier protein] synthase I: MPOR_39290, kasB.
- Ultra-long-chain mono-unsaturated acyl-[acyl-carrier protein] + Malonyl-[acyl-carrier protein] <=> Ultra-long-chain mono-unsaturated 3-oxo-fatty acyl-[acyl-carrier protein]. Ultra-long-chain mono-unsaturated acyl-[acyl-carrier protein] + Malonyl-[acyl-carrier protein] <=> Ultra-long-chain mono-unsaturated 3-oxo-fatty acyl-[acyl-carrier protein] + CO2 + Acyl-carrier protein (R13266, EC 2.3.1.293). Catalysed by meromycolic acid 3-oxoacyl-[acyl-carrier protein] synthase I: MPOR_39290, kasB.
- Ultra-long-chain mono-unsaturated 3-oxo-fatty acyl-[acyl-carrier protein] <=> Ultra-long-chain mono-unsaturated (3R)-3-hydroxyacyl-[acyl-carrier protein]. Ultra-long-chain mono-unsaturated (3R)-3-hydroxyacyl-[acyl-carrier protein] + NADP+ <=> Ultra-long-chain mono-unsaturated 3-oxo-fatty acyl-[acyl-carrier protein] + NADPH + H+ (R13267, EC 1.1.1.-). Catalysed by meromycolic acid 3-oxoacyl-[acyl-carrier protein] reductase: fabG_2 (MPOR_30670).
- Ultra-long-chain mono-unsaturated (3R)-3-hydroxyacyl-[acyl-carrier protein] <=> Ultra-long-chain mono-unsaturated trans-2-enoyl-[acyl-carrier protein]. Ultra-long-chain mono-unsaturated (3R)-3-hydroxyacyl-[acyl-carrier protein] <=> Ultra-long-chain mono-unsaturated trans-2-enoyl-[acyl-carrier protein] + H2O (R13268, EC 4.2.1.-). Catalysed by meromycolic acid (3R)-3-hydroxyacyl-[acyl-carrier protein] dehydratase HadA: MPOR_15060; meromycolic acid (3R)-3-hydroxyacyl-[acyl-carrier protein] dehydratase HadB: hadB (MPOR_15070); meromycolic acid (3R)-3-hydroxyacyl-[acyl-carrier protein] dehydratase HadAB: MPOR_04520.
- Ultra-long-chain mono-unsaturated trans-2-enoyl-[acyl-carrier protein] <=> Ultra-long-chain mono-unsaturated acyl-[acyl-carrier protein]. Ultra-long-chain mono-unsaturated acyl-[acyl-carrier protein] + NAD+ <=> Ultra-long-chain mono-unsaturated trans-2-enoyl-[acyl-carrier protein] + NADH + H+ (R13269, EC 1.3.1.118). Catalysed by meromycolic acid enoyl-[acyl-carrier protein] reductase: inhA (MPOR_30680).
- Ultra-long-chain di-unsaturated acyl-[acyl-carrier protein] + Malonyl-[acyl-carrier protein] <=> Ultra-long-chain di-unsaturated 3-oxo-fatty acyl-[acyl-carrier protein]. Ultra-long-chain di-unsaturated acyl-[acyl-carrier protein] + Malonyl-[acyl-carrier protein] <=> Ultra-long-chain di-unsaturated 3-oxo-fatty acyl-[acyl-carrier protein] + CO2 + Acyl-carrier protein (R13270, EC 2.3.1.294). Catalysed by meromycolic acid 3-oxoacyl-[acyl-carrier protein] synthase II: MPOR_39300.
- Ultra-long-chain di-unsaturated 3-oxo-fatty acyl-[acyl-carrier protein] <=> Ultra-long-chain di-unsaturated (3R)-3-hydroxyacyl-[acyl-carrier protein]. Ultra-long-chain di-unsaturated (3R)-3-hydroxyacyl-[acyl-carrier protein] + NADP+ <=> Ultra-long-chain di-unsaturated 3-oxo-fatty acyl-[acyl-carrier protein] + NADPH + H+ (R13271, EC 1.1.1.-). Catalysed by meromycolic acid 3-oxoacyl-[acyl-carrier protein] reductase: fabG_2.
- Ultra-long-chain di-unsaturated (3R)-3-hydroxyacyl-[acyl-carrier protein] <=> Ultra-long-chain di-unsaturated trans-2-enoyl-[acyl-carrier protein]. Ultra-long-chain di-unsaturated (3R)-3-hydroxyacyl-[acyl-carrier protein] <=> Ultra-long-chain di-unsaturated trans-2-enoyl-[acyl-carrier protein] + H2O (R13272, EC 4.2.1.-). Catalysed by meromycolic acid (3R)-3-hydroxyacyl-[acyl-carrier protein] dehydratase HadB: hadB; meromycolic acid (3R)-3-hydroxyacyl-[acyl-carrier protein] dehydratase HadC: MPOR_15080; meromycolic acid (3R)-3-hydroxyacyl-[acyl-carrier protein] dehydratase HadD: MPOR_11860.
- Ultra-long-chain di-unsaturated trans-2-enoyl-[acyl-carrier protein] <=> Ultra-long-chain di-unsaturated acyl-[acyl-carrier protein]. Ultra-long-chain di-unsaturated acyl-[acyl-carrier protein] + NAD+ <=> Ultra-long-chain di-unsaturated trans-2-enoyl-[acyl-carrier protein] + NADH + H+ (R13273, EC 1.3.1.118). Catalysed by meromycolic acid enoyl-[acyl-carrier protein] reductase: inhA.
- Acetyl-CoA <=> Malonyl-CoA. ATP + Acetyl-CoA + HCO3- <=> ADP + Orthophosphate + Malonyl-CoA (R00742, EC 6.4.1.2). Catalysed by acetyl-CoA carboxylase biotin carboxyl carrier protein: MPOR_20700; acetyl-CoA/propionyl-CoA/long-chain acyl-CoA carboxylase, biotin carboxylase, biotin carboxyl carrier protein: MPOR_19050; acetyl-CoA/propionyl-CoA carboxylase carboxyl transferase subunit: MPOR_39310.
- Acetaldehyde <=> Acetate. Acetaldehyde + NAD+ + H2O <=> Acetate + NADH + H+ (R00710, EC 1.2.1.3). Catalysed by aldehyde dehydrogenase (NAD+): MPOR_06770, MPOR_07870, MPOR_23360, MPOR_25550, MPOR_42740, MPOR_50710, MPOR_52620.
- Acetate <=> Acetyl-CoA. ATP + Acetate + CoA <=> AMP + Diphosphate + Acetyl-CoA (R00235, EC 6.2.1.1). Catalysed by acetyl-CoA synthetase: MPOR_00590, MPOR_51170.
- Propanoyl-CoA + Acetyl-CoA <=> 2-Methylacetoacetyl-CoA. Propanoyl-CoA + Acetyl-CoA <=> CoA + 2-Methylacetoacetyl-CoA (R00927, EC 2.3.1.16). Catalysed by acetyl-CoA acyltransferase: MPOR_23200, MPOR_29400, MPOR_43110, MPOR_46540, ltp1.
- cis-beta-D-Glucosyl-2-hydroxycinnamate <=> cis-2-Hydroxycinnamate. cis-beta-D-Glucosyl-2-hydroxycinnamate + H2O <=> cis-2-Hydroxycinnamate + D-Glucose (R04998, EC 3.2.1.21). Catalysed by beta-glucosidase: MPOR_08660.
- Acetaldehyde <=> Acetate. Acetaldehyde + NADP+ + H2O <=> Acetate + NADPH + H+ (R00711, EC 1.2.1.-). Catalysed by aldehyde dehydrogenase: MPOR_17010.
- Malonyl-CoA <=> Dodecanoyl-[acyl-carrier protein]. Malonyl-CoA + Acetyl-CoA <=> Dodecanoyl-[acyl-carrier protein] (R11671). Catalysed by 3-oxoacyl-[acyl-carrier protein] reductase: MPOR_01770, MPOR_04480, fabG4 (MPOR_08020), MPOR_14340, fabG_1 (MPOR_23070), MPOR_23230, MPOR_37830, MPOR_43310, MPOR_47080, MPOR_53720; [acyl-carrier-protein] S-malonyltransferase: fabD.
- Phosphoenolpyruvate + Glycerone <=> Pyruvate + Glycerone phosphate (R01012, EC 2.7.1.121). Catalysed by phosphoenolpyruvate---glycerone phosphotransferase subunit DhaK: dhaK (MPOR_20450).
- Pyruvate <=> Phosphoenolpyruvate. ATP + Pyruvate + H2O <=> AMP + Phosphoenolpyruvate + Orthophosphate (R00199, EC 2.7.9.2). Catalysed by pyruvate, water dikinase: MPOR_21740.
- Pyruvate <=> Phosphoenolpyruvate. ATP + Pyruvate <=> ADP + Phosphoenolpyruvate (R00200, EC 2.7.1.40). Catalysed by pyruvate kinase: MPOR_21660, pyk (MPOR_31410).
- Pyruvate <=> Acetyl-CoA. Pyruvate + CoA + NAD+ <=> Acetyl-CoA + CO2 + NADH + H+ (R00209, EC 1.2.1.104). Catalysed by pyruvate dehydrogenase E1 component: aceE (MPOR_39250); dihydrolipoyl dehydrogenase: lpdA; pyruvate dehydrogenase E2 component (dihydrolipoyllysine-residue acetyltransferase): MPOR_38840.
- Pyruvate <=> Acetyl-CoA. 2 Reduced ferredoxin + Acetyl-CoA + CO2 + 2 H+ <=> 2 Oxidized ferredoxin + Pyruvate + CoA (R01196, EC 1.2.7.11). Catalysed by 2-oxoglutarate/2-oxoacid ferredoxin oxidoreductase subunit alpha: MPOR_41210; 2-oxoglutarate/2-oxoacid ferredoxin oxidoreductase subunit beta: orB (MPOR_41200).
- Oxaloacetate <=> Phosphoenolpyruvate. GTP + Oxaloacetate <=> GDP + Phosphoenolpyruvate + CO2 (R00431, EC 4.1.1.32). Catalysed by phosphoenolpyruvate carboxykinase (GTP): pckG (MPOR_07670).
- Oxaloacetate <=> Phosphoenolpyruvate. ITP + Oxaloacetate <=> IDP + Phosphoenolpyruvate + CO2 (R00726, EC 4.1.1.32). Catalysed by phosphoenolpyruvate carboxykinase (GTP): pckG.
- Sinapyl alcohol <=> Syringyl lignin (R03919, EC 1.11.1.21). Catalysed by catalase-peroxidase: katG2 (MPOR_32830), katG1 (MPOR_34760).
- Dopamine <=> 3,4-Dihydroxyphenylacetaldehyde. Dopamine + H2O + Oxygen <=> 3,4-Dihydroxyphenylacetaldehyde + Ammonia + Hydrogen peroxide (R04300, EC 1.4.3.21, 1.4.3.4). Catalysed by monoamine oxidase: MPOR_01800, MPOR_21870; primary-amine oxidase: MPOR_25470, MPOR_39180.
- L-Tyrosine <=> 3-(4-Hydroxyphenyl)pyruvate. L-Tyrosine + 2-Oxoglutarate <=> 3-(4-Hydroxyphenyl)pyruvate + L-Glutamate (R00734, EC 2.6.1.9). Catalysed by histidinol-phosphate aminotransferase: pat, hisC.
- Coniferyl alcohol <=> Guaiacyl lignin (R02596, EC 1.11.1.21). Catalysed by catalase-peroxidase: katG2, katG1.
- 4-Coumaryl alcohol <=> p-Hydroxyphenyl lignin (R04007, EC 1.11.1.21). Catalysed by catalase-peroxidase: katG2, katG1.
- all-trans-Neurosporene <=> beta-Zeacarotene (R04801, EC 5.5.1.19). Catalysed by lycopene beta-cyclase: MPOR_04760.
- Isopentenyl diphosphate + Geranyl diphosphate <=> 2-cis,6-trans-Farnesyl diphosphate. Geranyl diphosphate + Isopentenyl diphosphate <=> 2-cis,6-trans-Farnesyl diphosphate + Diphosphate (R08528, EC 2.5.1.68). Catalysed by short-chain Z-isoprenyl diphosphate synthase: MPOR_47260.
- 2-cis,6-trans-Farnesyl diphosphate <=> trans,octacis-Decaprenyl diphosphate. 2-cis,6-trans-Farnesyl diphosphate + 7 Isopentenyl diphosphate <=> trans,octacis-Decaprenyl diphosphate + 7 Diphosphate (R09244, EC 2.5.1.86). Catalysed by trans,polycis-decaprenyl diphosphate synthase: uppS_2 (MPOR_40120).
- Dimethylallyl diphosphate <=> tRNA containing 6-isopentenyladenosine. Dimethylallyl diphosphate + tRNA adenine <=> Diphosphate + tRNA containing 6-isopentenyladenosine (R01122, EC 2.5.1.75). Catalysed by tRNA dimethylallyltransferase: miaA (MPOR_27370).
- Dimethylallyl diphosphate <=> 1-Hydroxy-2-methyl-2-butenyl 4-diphosphate. Dimethylallyl diphosphate + 2 Oxidized ferredoxin + H2O <=> 1-Hydroxy-2-methyl-2-butenyl 4-diphosphate + 2 Reduced ferredoxin + 2 H+ (R08210, EC 1.17.7.4). Catalysed by 4-hydroxy-3-methylbut-2-en-1-yl diphosphate reductase: ispH.
- Menaquinone <=> Menaquinol. Menaquinone + H+ + NADH <=> Menaquinol + NAD+ (R02964, EC 1.6.5.2). Catalysed by NAD(P)H dehydrogenase (quinone): MPOR_04300; NAD(P)H dehydrogenase (quinone): wrbA (MPOR_24600), MPOR_36490.
- 2,3-Dihydroxybenzoate <=> Enterochelin. 6 ATP + 3 2,3-Dihydroxybenzoate + 3 L-Serine <=> Enterochelin + 6 AMP + 6 Diphosphate (R07644, EC 6.3.2.14). Catalysed by enterobactin synthetase component D / holo-[acyl-carrier protein] synthase: MPOR_26580.
- Phylloquinol <=> Phylloquinone. Phylloquinone + NADH + H+ <=> Phylloquinol + NAD+ (R03816, EC 1.6.5.2). Catalysed by NAD(P)H dehydrogenase (quinone): MPOR_04300; NAD(P)H dehydrogenase (quinone): wrbA, MPOR_36490.
- Diacetyl <=> (S)-Acetoin. Diacetyl + NADH + H+ <=> (S)-Acetoin + NAD+ (R09078, EC 1.1.1.304). Catalysed by meso-butanediol dehydrogenase / (S,S)-butanediol dehydrogenase / diacetyl reductase: MPOR_11340; meso-butanediol dehydrogenase / (S,S)-butanediol dehydrogenase / diacetyl reductase: MPOR_39560.
- L-Valine <=> 3-Methyl-2-oxobutanoic acid. L-Valine + Pyruvate <=> 3-Methyl-2-oxobutanoic acid + L-Alanine (R01215, EC 2.6.1.66). Catalysed by alanine-synthesizing transaminase: MPOR_09510.
- 2-Oxoglutarate <=> Succinyl-CoA. 2 Reduced ferredoxin + Succinyl-CoA + CO2 + 2 H+ <=> 2 Oxidized ferredoxin + 2-Oxoglutarate + CoA (R01197, EC 1.2.7.11, 1.2.7.3). Catalysed by 2-oxoglutarate/2-oxoacid ferredoxin oxidoreductase subunit alpha: MPOR_41210; 2-oxoglutarate/2-oxoacid ferredoxin oxidoreductase subunit beta: orB.
- 2-Oxoglutarate <=> Succinyl-CoA. 2-Oxoglutarate + CoA + NAD+ <=> Succinyl-CoA + CO2 + NADH + H+ (R08549, EC 1.2.1.105). Catalysed by dihydrolipoyl dehydrogenase: lpdA; multifunctional 2-oxoglutarate metabolism enzyme: kgd (MPOR_45390).
- L-Glutamate <=> 2-Oxoglutarate. 2 L-Glutamate + NADP+ <=> L-Glutamine + 2-Oxoglutarate + NADPH + H+ (R00114, EC 1.4.1.13). Catalysed by glutamate synthase (NADPH) large chain: MPOR_03070, MPOR_31390; glutamate synthase (NADPH) small chain: gltD (MPOR_03060), MPOR_31400.
- L-Glutamate <=> L-Glutamyl 5-phosphate. ATP + L-Glutamate <=> ADP + L-Glutamyl 5-phosphate (R00239, EC 2.7.2.11). Catalysed by glutamate 5-kinase: proB (MPOR_41000).
- L-Glutamate <=> N-Acetyl-L-glutamate. Acetyl-CoA + L-Glutamate <=> CoA + N-Acetyl-L-glutamate (R00259, EC 2.3.1.1). Catalysed by amino-acid N-acetyltransferase: MPOR_27110; glutamate N-acetyltransferase / amino-acid N-acetyltransferase: argJ (MPOR_32010); N-acetylglutamate synthase: MPOR_10730.
- N-Acetyl-L-glutamate <=> N-Acetyl-L-glutamate 5-phosphate. ATP + N-Acetyl-L-glutamate <=> ADP + N-Acetyl-L-glutamate 5-phosphate (R02649, EC 2.7.2.8). Catalysed by acetylglutamate kinase: argB (MPOR_32020).
- L-Glutamate + L-Aspartate 4-semialdehyde <=> 2-Oxoglutarate + L-2,4-Diaminobutanoate (R06977, EC 2.6.1.76). Catalysed by diaminobutyrate-2-oxoglutarate transaminase: ectB (MPOR_18010).
- Uroporphyrinogen I <=> Coproporphyrinogen I. Uroporphyrinogen I <=> Coproporphyrinogen I + 4 CO2 (R04972, EC 4.1.1.37). Catalysed by uroporphyrinogen decarboxylase: hemE.
- Coproporphyrinogen III <=> Coproporphyrin III. Coproporphyrinogen III + 3 Oxygen <=> Coproporphyrin III + 3 Hydrogen peroxide (R04178, EC 1.3.3.15). Catalysed by protoporphyrinogen/coproporphyrinogen III oxidase: hemG_2.
- Protoporphyrin <=> Magnesium protoporphyrin. ATP + Protoporphyrin + Magnesium cation + H2O <=> ADP + Orthophosphate + Magnesium protoporphyrin + 2 H+ (R03877, EC 6.6.1.1). Catalysed by magnesium chelatase subunit D: MPOR_26270; magnesium chelatase subunit I: MPOR_49910.
- Heme <=> Heme O. Heme + H2O + trans,trans-Farnesyl diphosphate <=> Heme O + Diphosphate (R07411, EC 2.5.1.141). Catalysed by heme o synthase: ctaB (MPOR_30350).
- Heme O <=> Heme A. Heme O + H2O + 2 Acceptor <=> Heme A + 2 Reduced acceptor (R07412, EC 1.17.99.9). Catalysed by heme a synthase: MPOR_30380.
- Heme <=> Biliverdin-IX-delta. Heme + 3 Reduced acceptor + 3 Oxygen <=> Biliverdin-IX-delta + CO + Fe2+ + 3 Acceptor + 3 H2O (R11816, EC 1.14.99.58). Catalysed by heme oxygenase (biliverdin-IX-beta and delta-forming): MPOR_03340.
- 3-Phospho-D-glycerate <=> 3-Phospho-D-glyceroyl phosphate. ATP + 3-Phospho-D-glycerate <=> ADP + 3-Phospho-D-glyceroyl phosphate (R01512, EC 2.7.2.3). Catalysed by phosphoglycerate kinase: pgk (MPOR_30240).
- 3-Phospho-D-glycerate <=> 3-Phosphonooxypyruvate. 3-Phospho-D-glycerate + NAD+ <=> 3-Phosphonooxypyruvate + NADH + H+ (R01513, EC 1.1.1.95). Catalysed by D-3-phosphoglycerate dehydrogenase / 2-oxoglutarate reductase: serA (MPOR_24620).
- L-Serine <=> Pyruvate. L-Serine <=> Pyruvate + Ammonia (R00220, EC 4.3.1.17, 4.3.1.19). Catalysed by L-serine dehydratase: sdaA (MPOR_05820); threonine dehydratase: ilvA (MPOR_30930), MPOR_34400.
- L-Serine <=> O-Phospho-L-serine. O-Phospho-L-serine + H2O <=> L-Serine + Orthophosphate (R00582, EC 3.1.3.3). Catalysed by phosphoserine phosphatase: serB (MPOR_24150).
- O-Phospho-L-serine <=> 3-Phosphonooxypyruvate. O-Phospho-L-serine + 2-Oxoglutarate <=> 3-Phosphonooxypyruvate + L-Glutamate (R04173, EC 2.6.1.52). Catalysed by phosphoserine aminotransferase: serC (MPOR_51450).
- L-Serine <=> L-Cysteine. L-Serine + Hydrogen sulfide <=> L-Cysteine + H2O (R00891, EC 4.2.1.22). Catalysed by cystathionine beta-synthase: MPOR_47390.
- L-Serine <=> L-Cystathionine. L-Serine + L-Homocysteine <=> L-Cystathionine + H2O (R01290, EC 4.2.1.22). Catalysed by cystathionine beta-synthase: MPOR_47390.
- L-Cystathionine <=> L-Cysteine. L-Cystathionine + H2O <=> L-Cysteine + Ammonia + 2-Oxobutanoate (R01001, EC 4.4.1.1). Catalysed by cystathionine gamma-lyase: MPOR_24760.
- L-Homocysteine <=> L-Methionine. 5-Methyltetrahydrofolate + L-Homocysteine <=> Tetrahydrofolate + L-Methionine (R00946, EC 2.1.1.13). Catalysed by 5-methyltetrahydrofolate--homocysteine methyltransferase: MPOR_36700.
- 2-(2'-Methylthio)ethylmalic acid <=> 3-(2'-Methylthio)ethylmalic acid (R08620, EC 4.2.1.170). Catalysed by 3-isopropylmalate/(R)-2-methylmalate dehydratase large subunit: leuC.
- 2-Oxo-5-methylthiopentanoic acid <=> Homomethionine. 2-Oxo-5-methylthiopentanoic acid + L-Amino acid <=> Homomethionine + 2-Oxo acid (R08622, EC 2.6.1.-). Catalysed by branched-chain amino acid aminotransferase: ilvE_1, ilvE_2, MPOR_45790.
- D-Glycerate <=> 2-Phospho-D-glycerate. D-Glycerate + ATP <=> 2-Phospho-D-glycerate + ADP (R08572, EC 2.7.1.165). Catalysed by glycerate 2-kinase: MPOR_38750.
- 2-Phospho-D-glycerate <=> Phosphoenolpyruvate. 2-Phospho-D-glycerate <=> Phosphoenolpyruvate + H2O (R00658, EC 4.2.1.11). Catalysed by enolase 1/2/3: eno (MPOR_49140).
- 2-Phospho-D-glycerate <=> 3-Phospho-D-glycerate (R01518, EC 5.4.2.11). Catalysed by 2,3-bisphosphoglycerate-dependent phosphoglycerate mutase: gpmA (MPOR_11730); 2,3-bisphosphoglycerate-dependent phosphoglycerate mutase: MPOR_03930.
- Ammonia <=> L-Glutamine. L-Glutamine + H2O <=> L-Glutamate + Ammonia (R00256, EC 3.5.1.2, 6.3.5.5). Catalysed by glutaminase: MPOR_44120; carbamoyl-phosphate synthase large subunit: carB; carbamoyl-phosphate synthase small subunit: carA; phosphoribosylformylglycinamidine synthase subunit PurQ / glutaminase: purQ (MPOR_52340).
- L-Proline <=> (S)-1-Pyrroline-5-carboxylate. L-Proline + NAD+ <=> (S)-1-Pyrroline-5-carboxylate + NADH + H+ (R01248, EC 1.5.1.2). Catalysed by pyrroline-5-carboxylate reductase: proC (MPOR_11820).
- L-Proline <=> (S)-1-Pyrroline-5-carboxylate. L-Proline + NADP+ <=> (S)-1-Pyrroline-5-carboxylate + NADPH + H+ (R01251, EC 1.5.1.2). Catalysed by pyrroline-5-carboxylate reductase: proC.
- L-Proline <=> (S)-1-Pyrroline-5-carboxylate. L-Proline + Quinone <=> (S)-1-Pyrroline-5-carboxylate + Hydroquinone (R01253, EC 1.5.5.2). Catalysed by RHH-type transcriptional regulator, proline utilization regulon repressor / proline dehydrogenase / delta 1-pyrroline-5-carboxylate dehydrogenase: MPOR_45890.
- ATP + Glycerol <=> ADP + sn-Glycerol 3-phosphate (R00847, EC 2.7.1.30). Catalysed by glycerol kinase: glpK (MPOR_17020).
- Links sn-Glycerol 3-phosphate and Glycerol. sn-Glycerol 3-phosphate + H2O <=> Glycerol + Orthophosphate (R00841, EC 3.1.3.21). Catalysed by glycerol-1-phosphatase: MPOR_32190.
- Links 1-Acylglycerol and Glycerol. 1-Acylglycerol + H2O <=> Glycerol + Fatty acid (R01351, EC 3.1.1.23). Catalysed by acylglycerol lipase: MPOR_07240.
- Links D-Glyceraldehyde and D-Glycerate. D-Glyceraldehyde + NAD+ + H2O <=> D-Glycerate + NADH + H+ (R01752, EC 1.2.1.3). Catalysed by aldehyde dehydrogenase (NAD+): MPOR_06770, MPOR_07870, MPOR_23360, MPOR_25550, MPOR_42740, MPOR_50710, MPOR_52620.
- Links Triacylglycerol and 1,2-Diacyl-sn-glycerol. Triacylglycerol + H2O <=> 1,2-Diacyl-sn-glycerol + Fatty acid (R02250, EC 3.1.1.3). Catalysed by triacylglycerol lipase: MPOR_20340.
- CDP-diacylglycerol <=> Phosphatidylserine. CDP-diacylglycerol + L-Serine <=> CMP + Phosphatidylserine (R01800, EC 2.7.8.8). Catalysed by CDP-diacylglycerol---serine O-phosphatidyltransferase: MPOR_10910.
- Phosphatidylserine <=> Phosphatidylethanolamine. Phosphatidylserine <=> Phosphatidylethanolamine + CO2 (R02055, EC 4.1.1.65). Catalysed by phosphatidylserine decarboxylase: psd (MPOR_10920).
- Phosphatidate <=> CDP-diacylglycerol. CTP + Phosphatidate <=> Diphosphate + CDP-diacylglycerol (R01799, EC 2.7.7.41). Catalysed by phosphatidate cytidylyltransferase: cdsA (MPOR_25500).
- Phosphatidate <=> 1-Acyl-sn-glycerol 3-phosphate. Phosphatidate + CoA <=> 1-Acyl-sn-glycerol 3-phosphate + Acyl-CoA (R02241, EC 2.3.1.51). Catalysed by 1-acyl-sn-glycerol-3-phosphate acyltransferase: MPOR_38510.
- 1,2-Diacyl-sn-glycerol <=> Phosphatidate. ATP + 1,2-Diacyl-sn-glycerol <=> ADP + Phosphatidate (R02240, EC 2.7.1.107). Catalysed by diacylglycerol kinase (ATP): MPOR_39390.
- Links Triacylglycerol and 1,2-Diacyl-sn-glycerol. Triacylglycerol + CoA <=> 1,2-Diacyl-sn-glycerol + Acyl-CoA (R02251, EC 2.3.1.20). Catalysed by wax synthase / diacylglycerol O-acyltransferase: MPOR_03680, MPOR_07810, MPOR_13520, MPOR_20530, MPOR_25800, MPOR_39010, MPOR_40930, MPOR_42080, MPOR_43270, MPOR_47940; diacylglycerol O-acyltransferase / trehalose O-mycolyltransferase / mycolyltransferase Ag85: fbpB_1 (MPOR_02590), MPOR_14780, fbpB_2 (MPOR_22260), MPOR_34010, fbpC_2 (MPOR_35040).
- Phosphatidylethanolamine <=> Phosphatidyl-N-methylethanolamine. S-Adenosyl-L-methionine + Phosphatidylethanolamine <=> S-Adenosyl-L-homocysteine + Phosphatidyl-N-methylethanolamine (R02056, EC 2.1.1.17). Catalysed by phosphatidylethanolamine/phosphatidyl-N-methylethanolamine N-methyltransferase: MPOR_13620.
- Phosphatidyl-N-methylethanolamine <=> Phosphatidyl-N-dimethylethanolamine. S-Adenosyl-L-methionine + Phosphatidyl-N-methylethanolamine <=> S-Adenosyl-L-homocysteine + Phosphatidyl-N-dimethylethanolamine (R03424, EC 2.1.1.71). Catalysed by phosphatidylethanolamine/phosphatidyl-N-methylethanolamine N-methyltransferase: MPOR_13620.
- Phosphatidyl-N-dimethylethanolamine <=> Phosphatidylcholine. S-Adenosyl-L-methionine + Phosphatidyl-N-dimethylethanolamine <=> S-Adenosyl-L-homocysteine + Phosphatidylcholine (R01320, EC 2.1.1.71). Catalysed by phosphatidylethanolamine/phosphatidyl-N-methylethanolamine N-methyltransferase: MPOR_13620.
- ADP <=> ATP. ATP + NDP <=> ADP + Nucleoside triphosphate (R00331, EC 2.7.4.6). Catalysed by nucleoside-diphosphate kinase: ndk (MPOR_41050).
- L-Ornithine <=> L-Glutamate 5-semialdehyde. L-Ornithine + 2-Oxoglutarate <=> L-Glutamate 5-semialdehyde + L-Glutamate (R00667, EC 2.6.1.13). Catalysed by ornithine--oxo-acid transaminase: rocD (MPOR_15700).
- L-Glutamate 5-semialdehyde <=> L-Glutamyl 5-phosphate. L-Glutamate 5-semialdehyde + Orthophosphate + NADP+ <=> L-Glutamyl 5-phosphate + NADPH + H+ (R03313, EC 1.2.1.41). Catalysed by glutamate-5-semialdehyde dehydrogenase: proA (MPOR_40880).
- N-Acetyl-L-glutamate 5-semialdehyde <=> N-Acetyl-L-glutamate 5-phosphate. N-Acetyl-L-glutamate 5-semialdehyde + Orthophosphate + NADP+ <=> N-Acetyl-L-glutamate 5-phosphate + NADPH + H+ (R03443, EC 1.2.1.38). Catalysed by N-acetyl-gamma-glutamyl-phosphate reductase: argC (MPOR_32000).
- N-Methylputrescine <=> 1-Methylpyrrolinium. N-Methylputrescine + Oxygen + H+ <=> 1-Methylpyrrolinium + Hydrogen peroxide + Ammonia (R04027, EC 1.4.3.21). Catalysed by primary-amine oxidase: MPOR_25470, MPOR_39180.
- sn-Glycerol 3-phosphate <=> Glycerone phosphate. sn-Glycerol 3-phosphate + NAD+ <=> Glycerone phosphate + NADH + H+ (R00842, EC 1.1.1.94). Catalysed by glycerol-3-phosphate dehydrogenase (NAD(P)+): gpsA2 (MPOR_12880), gpsA (MPOR_24750).
- sn-Glycerol 3-phosphate <=> Glycerone phosphate. sn-Glycerol 3-phosphate + NADP+ <=> Glycerone phosphate + NADPH + H+ (R00844, EC 1.1.1.94). Catalysed by glycerol-3-phosphate dehydrogenase (NAD(P)+): gpsA2, gpsA.
- sn-Glycerol 3-phosphate <=> Glycerone phosphate. sn-Glycerol 3-phosphate + FAD <=> Glycerone phosphate + FADH2 (R00848, EC 1.1.5.3). Catalysed by glycerol-3-phosphate dehydrogenase: glpD2 (MPOR_18660), glpD1 (MPOR_39360).
